One subsystem of CG (cumbof/muODE), a genome-scale metabolic model of an organism or community that the file does not name: 4 reactions and 7 genes.

reaction | equation | compartment | EC | gene rule | PMID
(S)-Lactate:NAD+ oxidoreductase | NAD + L-Lactate <=> H+ + Pyruvate + NADH | cytosol | 1.1.1.27 | CP102272_1_4260 | -
(S)-malate hydro-lyase (fumarate-forming) | L-Malate <=> H2O + Fumarate | cytosol | 4.2.1.2 | CP102272_1_45 or CP102272_1_5438 | -
3-Mercaptolactate:NAD+ oxidoreductase | NAD + 3-Mercaptolactate <=> H+ + NADH + Mercaptopyruvate | cytosol | 1.1.1.27 | CP102272_1_4260 | -
methylmalonyl-CoA carboxy-lyase | H+ + L-methylmalonyl-CoA => CO2 + Propionyl-CoA | cytosol | 4.1.1.9 | ((CP102272_1_2283 or CP102272_1_928) and CP102272_1_925) or CP102272_1_5388 | -

Genes: CP102272_1_4260, CP102272_1_45, CP102272_1_5438, CP102272_1_2283, CP102272_1_928, CP102272_1_925, CP102272_1_5388

Subsystem: PWY-8086-GS